Glycine, serine and threonine metabolism in an organism or community that the file does not name
Subsystem of GCF_964240515.1 (pascalaldo/bigg_models_data), a genome-scale metabolic model of an organism or community that the file does not name. It holds 3 reactions and 2 genes.
The model file names no subsystems; reactions are grouped by the subsystem or pathway that their identifiers have in BiGG, VMH, KEGG or MetaCyc, so a group may be only a fragment of its pathway.

1. SERDA
   L-Serine -> 2-aminoprop-2-enoate + H2O + H+  (cytosol)
   Genes: CLOINNGCF_964240515_12260

2. APDH
   2-aminoprop-2-enoate + H2O + H+ -> Ammonium + Pyruvate  (cytosol)

3. Serine racemase (SERR), EC 5.1.1.10, 5.1.1.18
   L-Serine <-> D-Serine  (cytosol)
   Genes: CLOINNGCF_964240515_17665